Cardiolipin Biosynthesis CL(18:2(9Z,12Z)/22:6(4Z,7Z,10Z,13Z,16Z,19Z)/22:6(4Z,7Z,10Z,13Z,16Z,19Z)/20:4(5Z,8Z,11Z,14Z)) (SMP0095028, PW096049)

Organism: Rattus norvegicus
Category: Metabolic

Reactions:
1. NADH + Dihydroxyacetone phosphate + Hydrogen Ion => NAD + Glycerol 3-phosphate; catalyst: Glycerol-3-phosphate dehydrogenase [NAD(+)], cytoplasmic (Gpd1l)
2. Linoleoyl-CoA + Glycerol 3-phosphate => Coenzyme A + LPA(18:2(9Z,12Z)/0:0); catalyst: Glycerol-3-phosphate acyltransferase 2, mitochondrial (Gpat2)
3. Docosahexaenoyl-CoA + LPA(18:2(9Z,12Z)/0:0) => Coenzyme A + PA(18:2(9Z,12Z)/22:6(4Z,7Z,10Z,13Z,16Z,19Z)); catalyst: 1-acylglycerol-3-phosphate O-acyltransferase 1
4. Transport: PA(18:2(9Z,12Z)/22:6(4Z,7Z,10Z,13Z,16Z,19Z)) [Mitochondrial Outer Membrane] => PA(18:2(9Z,12Z)/22:6(4Z,7Z,10Z,13Z,16Z,19Z)) [Mitochondrial Inner Membrane]
5. Cytidine triphosphate + PA(18:2(9Z,12Z)/22:6(4Z,7Z,10Z,13Z,16Z,19Z)) => CDP-DG(18:2(9Z,12Z)/22:6(4Z,7Z,10Z,13Z,16Z,19Z)) + Pyrophosphate; catalyst: Phosphatidate cytidylyltransferase (Cds2); EC 2.7.7.41
6. CDP-DG(18:2(9Z,12Z)/22:6(4Z,7Z,10Z,13Z,16Z,19Z)) + Glycerol 3-phosphate => Cytidine monophosphate + PGP(18:2(9Z,12Z)/22:6(4Z,7Z,10Z,13Z,16Z,19Z)); catalyst: CDP-diacylglycerol--glycerol-3-phosphate 3-phosphatidyltransferase (Pgs1); EC 2.7.8.5
7. Water + PGP(18:2(9Z,12Z)/22:6(4Z,7Z,10Z,13Z,16Z,19Z)) => PG(18:2(9Z,12Z)/22:6(4Z,7Z,10Z,13Z,16Z,19Z)) + Phosphate; catalyst: Phosphatidylglycerophosphatase and protein-tyrosine phosphatase 1 (Ptpmt1)
8. PG(18:2(9Z,12Z)/22:6(4Z,7Z,10Z,13Z,16Z,19Z)) + CDP-DG(22:6(4Z,7Z,10Z,13Z,16Z,19Z)/20:4(5Z,8Z,11Z,14Z)) => Cytidine monophosphate + CL(18:2(9Z,12Z)/22:6(4Z,7Z,10Z,13Z,16Z,19Z)/22:6(4Z,7Z,10Z,13Z,16Z,19Z)/20:4(5Z,8Z,11Z,14Z)); catalyst: Cardiolipin synthase (CMP-forming) (Crls1)

Linked pathways:
Glycolysis via Dihydroxyacetone phosphate

Proteins:
Phosphatidate cytidylyltransferase (Cds2, G3V8W2); Phosphatidylglycerophosphatase and protein-tyrosine phosphatase 1 (Ptpmt1, G3V7B6); CDP-diacylglycerol--glycerol-3-phosphate 3-phosphatidyltransferase (Pgs1, D4A5W8); Cardiolipin synthase (CMP-forming) (Crls1, Q5U2V5); Glycerol-3-phosphate dehydrogenase [NAD(+)] (Gpd1l, D3ZAP9); Glycerol-3-phosphate acyltransferase 2, mitochondrial (Gpat2, D3ZI76); 1-acylglycerol-3-phosphate O-acyltransferase 1

Metabolites:
CDP-DG(18:2(9Z,12Z)/22:6(4Z,7Z,10Z,13Z,16Z,19Z)); CDP-DG(22:6(4Z,7Z,10Z,13Z,16Z,19Z)/20:4(5Z,8Z,11Z,14Z)); CL(18:2(9Z,12Z)/22:6(4Z,7Z,10Z,13Z,16Z,19Z)/22:6(4Z,7Z,10Z,13Z,16Z,19Z)/20:4(5Z,8Z,11Z,14Z)); Coenzyme A; Cytidine monophosphate; Cytidine triphosphate; Dihydroxyacetone phosphate; Docosahexaenoyl-CoA; Glycerol 3-phosphate; Hydrogen Ion; LPA(18:2(9Z,12Z)/0:0); Linoleoyl-CoA; NAD; NADH; PA(18:2(9Z,12Z)/22:6(4Z,7Z,10Z,13Z,16Z,19Z)); PG(18:2(9Z,12Z)/22:6(4Z,7Z,10Z,13Z,16Z,19Z)); PGP(18:2(9Z,12Z)/22:6(4Z,7Z,10Z,13Z,16Z,19Z)); Phosphate; Pyrophosphate; Water

Summary:
Cardiolipin (CL) is an important component of the inner mitochondrial membrane where it constitutes about 20% of the total lipid composition. It is essential for the optimal function of numerous enzymes that are involved in mitochondrial energy metabolism (Wikipedia). Cardiolipin biosynthesis occurs mainly in the mitochondria, but there also exists an alternative synthesis route for CDP-diacylglycerol that takes place in the endoplasmic reticulum. This second route may supplement this pathway. All membrane-localized enzymes are coloured dark green in the image. First, dihydroxyacetone phosphate (or glycerone phosphate) from glycolysis is used by the cytosolic enzyme glycerol-3-phosphate dehydrogenase [NAD(+)] to synthesize sn-glycerol 3-phosphate. Second, the mitochondrial outer membrane enzyme glycerol-3-phosphate acyltransferase esterifies an acyl-group to the sn-1 position of sn-glycerol 3-phosphate to form 1-acyl-sn-glycerol 3-phosphate (lysophosphatidic acid or LPA). Third, the enzyme 1-acyl-sn-glycerol-3-phosphate acyltransferase converts LPA into phosphatidic acid (PA or 1,2-diacyl-sn-glycerol 3-phosphate) by esterifying an acyl-group to the sn-2 position of the glycerol backbone. PA is then transferred to the inner mitochondrial membrane to continue cardiolipin synthesis. Fourth, magnesium-dependent phosphatidate cytidylyltransferase catalyzes the conversion of PA into CDP-diacylglycerol. Fifth, CDP-diacylglycerol--glycerol-3-phosphate 3-phosphatidyltransferase synthesizes phosphatidylglycerophosphate (PGP). Sixth, phosphatidylglycerophosphatase and protein-tyrosine phosphatase dephosphorylates PGP to form phosphatidylglycerol (PG). Last, cardiolipin synthase catalyzes the synthesis of cardiolipin by transferring a phosphatidyl group from a second CDP-diacylglycerol to PG. It requires a divalent metal cation cofactor.